One subsystem of Path2Models BMID000000140470, a genome-scale metabolic model of Shewanella loihica (strain ATCC BAA-1088 / PV-4): 59 reactions and 92 genes.
The model assigns no subsystems; reactions are grouped by the KEGG pathway of their KEGG reaction, so a group may be only a fragment of its pathway. Arrows are two-way because the pipeline did not curate directions.

- H(+) + L-glutamine zwitterion + ADP + phosphate <=> NH4(+) + ATP + L-glutamate in the intracellular. L-Glutamate:ammonia ligase (ADP-forming) (EC 6.3.1.2), encoded by Shew_0972 or Shew_3554 or Shew_1126 or MetaCyc_GHQJ_994_MONOMER or MetaCyc_GHQJ_3671_MONOMER. KEGG R00253.
- H2O + NAD(+) + L-glutamate <=> H(+) + NADH(2-) + NH4(+) + 2-oxoglutarate in the intracellular. L-glutamate:NAD+ oxidoreductase (deaminating) (EC 1.4.1.2, 1.4.1.3, 1.4.1.4), encoded by Shew_1809 or Shew_1031 or Shew_1032 or Shew_1951 or MetaCyc_GHQJ_1865_MONOMER. KEGG R00243.
- 2-oxoglutarate + N(2)-acetyl-L-ornithine zwitterion <=> 2-acetamido-5-oxopentanoate + L-glutamate in the intracellular. N2-Acetyl-L-ornithine:2-oxoglutarate aminotransferase (EC 2.6.1.11), encoded by Shew_0578 or MetaCyc_GHQJ_600_MONOMER. KEGG R02283.
- H(+) + N-acetyl-L-gamma-glutamyl phosphate(3-) + NADPH <=> 2-acetamido-5-oxopentanoate + NADP(+) + phosphate in the intracellular. N-acetyl-L-glutamate-5-semialdehyde:NADP+ 5-oxidoreductase (phosphrylating) (EC 1.2.1.38), encoded by Shew_0202 or MetaCyc_GHQJ_214_MONOMER. KEGG R03443.
- 2 H2O + (S)-1-pyrroline-5-carboxylate + NADP(+) <=> H(+) + NADPH + L-glutamate in the intracellular. (S)-1-pyrroline-5-carboxylate:NADP+ oxidoreductase (EC 1.5.1.12), encoded by Shew_0615 or MetaCyc_GHQJ_637_MONOMER. KEGG R00708.
- H2O + L-glutamine zwitterion <=> NH4(+) + L-glutamate in the intracellular. L-Glutamine amidohydrolase (EC 1.4.1.13, 1.4.7.1, 3.5.1.2, 3.5.1.38, 4.3.3.6, 6.3.5.4, 6.3.5.5), encoded by Shew_1126 or Shew_0972 or Shew_3554 or MetaCyc_GHQJ_1558_MONOMER or MetaCyc_GHQJ_1715_MONOMER or MetaCyc_GHQJ_2662_MONOMER or MetaCyc_GHQJ_3089_MONOMER or MetaCyc_GHQJ_3143_MONOMER or MetaCyc_GHQJ_3323_MONOMER or MetaCyc_GHQJ_1054_MONOMER or MetaCyc_GHQJ_1055_MONOMER or MetaCyc_GHQJ_1151_MONOMER or MetaCyc_GHQJ_2930_MONOMER or MetaCyc_GHQJ_2931_MONOMER. KEGG R00256.
- 2 H2O + (S)-1-pyrroline-5-carboxylate + NAD(+) <=> H(+) + NADH(2-) + L-glutamate in the intracellular. (S)-1-pyrroline-5-carboxylate:NAD+ oxidoreductase (EC 1.5.1.-, 1.5.1.12), encoded by Shew_0615. KEGG R00707.
- H(+) + CoA + N-acetyl-L-glutamate(2-) <=> acetyl-CoA(4-) + L-glutamate in the intracellular. acetyl-CoA:L-glutamate N-acetyltransferase (EC 2.1.4.1, 2.3.1.1), encoded by Shew_3478 or MetaCyc_GHQJ_3595_MONOMER. KEGG R00259.
- 2-oxoglutarate + 4-hydroxy-L-glutamate(1-) <=> L-glutamate + D-4-hydroxy-2-oxoglutarate in the intracellular. L-erythro-4-hydroxyglutamate:2-oxoglutarate aminotransferase (EC 2.6.1.1, 2.6.1.23), encoded by Shew_1951. KEGG R05052.
- pyruvate + glyoxylate <=> D-4-hydroxy-2-oxoglutarate in the intracellular. D-4-Hydroxy-2-oxoglutarate glyoxylate-lyase (EC 4.1.1.3, 4.1.2.14, 4.1.3.16), encoded by Shew_1219 or Shew_1220 or Shew_1221 or Shew_2045. KEGG R00471.
- 4-hydroxy-L-glutamate(1-) + oxaloacetate <=> D-4-hydroxy-2-oxoglutarate + D-aspartate(1-) in the intracellular. D-Aspartate:2-oxoglutarate aminotransferase (EC 2.6.1.21), encoded by Shew_1951. KEGG R05053.
- succinate(2-) + L-glutamate <=> N-(3-carboxylatopropanoyl)-L-glutamate(3-) + H2O in the intracellular. N-succinyl-L-glutamate amidohydrolase (EC 3.5.1.96), encoded by Shew_1924 or MetaCyc_GHQJ_802_MONOMER or MetaCyc_GHQJ_1987_MONOMER or MetaCyc_GHQJ_3782_MONOMER. KEGG R00411.
- 2 H(+) + NADH(2-) + N-(3-carboxylatopropanoyl)-L-glutamate(3-) <=> N-succinyl-L-glutamic 5-semialdehyde(2-) + H2O + NAD(+) in the intracellular. N-succinyl-L-glutamate 5-semialdehyde:NAD+ oxidoreductase (EC 1.2.1.71), encoded by Shew_0580 or MetaCyc_GHQJ_602_MONOMER or MetaCyc_GHQJ_2449_MONOMER or MetaCyc_GHQJ_3208_MONOMER. KEGG R05049.
- H(+) + H(+) + NADH(2-) + (S)-1-pyrroline-5-carboxylate <=> L-proline + NAD(+) in the intracellular. L-Proline:NAD+ 5-oxidoreductase (EC 1.5.1.2, 1.5.99.8), encoded by Shew_1136 or Shew_3016 or Shew_0615. KEGG R01248.
- H(+) + H(+) + NADH(2-) + 1-pyrroline-3-hydroxy-5-carboxylate <=> NAD(+) + trans-4-hydroxy-L-proline zwitterion in the intracellular. trans-4-Hydroxy-L-proline:NAD+ 5-oxidoreductase (EC 1.5.1.12, 1.5.1.2), encoded by Shew_1136 or Shew_3016. KEGG R03291.
- H(+) + H(+) + NADPH + 1-pyrroline-3-hydroxy-5-carboxylate <=> NADP(+) + trans-4-hydroxy-L-proline zwitterion in the intracellular. trans-4-Hydroxy-L-proline:NADP+ 5-oxidoreductase (EC 1.5.1.12, 1.5.1.2), encoded by Shew_1136 or Shew_3016. KEGG R03293.
- H(+) + FADH2 + 1-pyrroline-3-hydroxy-5-carboxylate <=> trans-4-hydroxy-L-proline zwitterion + FAD in the intracellular. trans-4-Hydroxy-L-proline:(acceptor) oxidoreductase (EC 1.5.-.-, 1.5.1.12, 1.5.99.8), encoded by Shew_1136 or Shew_3016. KEGG R03295.
- cis-4-hydroxy-D-proline zwitterion <=> trans-4-hydroxy-L-proline zwitterion in the intracellular. trans-4-Hydroxy-L-proline 2-epimerase (EC 5.1.1.8), encoded by MetaCyc_GHQJ_2448_MONOMER. KEGG R03296.
- 2 H(+) + (S)-1-pyrroline-5-carboxylate + NADPH <=> L-proline + NADP(+) in the intracellular. L-Proline:NADP+ 5-oxidoreductase (EC 1.5.1.2), encoded by Shew_1136 or Shew_3016 or Shew_0615 or MetaCyc_GHQJ_1161_MONOMER or MetaCyc_GHQJ_3121_MONOMER. KEGG R01251.
- 2 H2O + NADP(+) + 1-pyrroline-3-hydroxy-5-carboxylate <=> H(+) + 4-hydroxy-L-glutamate(1-) + NADPH in the intracellular. L-1-Pyrroline-3-hydroxy-5-carboxylate:NADP+ oxidoreductase (EC 1.5.1.12), encoded by Shew_0615. KEGG R04445.
- 2 H2O + NAD(+) + 1-pyrroline-3-hydroxy-5-carboxylate <=> H(+) + NADH(2-) + 4-hydroxy-L-glutamate(1-) in the intracellular. L-1-Pyrroline-3-hydroxy-5-carboxylate:NAD+ oxidoreductase (EC 1.5.1.-, 1.5.1.12), encoded by Shew_0615 or MetaCyc_GHQJ_637_MONOMER. KEGG R04444.
- H2O + L-4-hydroxyglutamate semialdehyde + NAD(+) <=> 2 H(+) + NADH(2-) + 4-hydroxy-L-glutamate(1-) in the intracellular. L-erythro-4-Hydroxyglutamate:NAD+ oxidoreductase (EC 1.5.1.12, 1.5.99.8), encoded by Shew_0615. KEGG R05051.
- H2O + L-glutamic 5-semialdehyde zwitterion + NAD(+) <=> 2 H(+) + NADH(2-) + L-glutamate in the intracellular. L-Glutamate 5-semialdehyde:NAD+ oxidoreductase (EC 1.5.1.12), encoded by Shew_0615. KEGG R00245.
- ATP + L-glutamate <=> L-gamma-glutamyl phosphate(2-) + ADP in the intracellular. ATP:L-glutamate 5-phosphotransferase (EC 2.7.2.11), encoded by Shew_2848 or Shew_3014 or MetaCyc_GHQJ_2940_MONOMER or MetaCyc_GHQJ_3119_MONOMER. KEGG R00239.
- H(+) + L-gamma-glutamyl phosphate(2-) + NADPH <=> L-glutamic 5-semialdehyde zwitterion + NADP(+) + phosphate in the intracellular. L-glutamate-5-semialdehyde:NADP+ 5-oxidoreductase (phosphorylating) (EC 1.2.1.41), encoded by Shew_2847 or Shew_3015 or MetaCyc_GHQJ_3120_MONOMER or MetaCyc_GHQJ_2939_MONOMER. KEGG R03313.
- H(+) + H2O + (S)-1-pyrroline-5-carboxylate <=> L-glutamic 5-semialdehyde zwitterion in the intracellular. R03314, no gene assigned. KEGG R03314.
- 2 H(+) + 4-(L-gamma-glutamylamino)butanoate + NADPH <=> gamma-glutamyl-gamma-aminobutyraldehyde + H2O + NADP(+) in the intracellular. R07418 (EC 1.2.1.-), encoded by Shew_0967. KEGG R07418.
- gamma-L-glutamylputrescinium(1+) + H2O + dioxygen <=> gamma-glutamyl-gamma-aminobutyraldehyde + NH4(+) + hydrogen peroxide in the intracellular. R07415 (EC 1.4.3.-), encoded by Shew_0977. KEGG R07415.
- H(+) + H(+) + NADH(2-) + 4-(L-gamma-glutamylamino)butanoate <=> gamma-glutamyl-gamma-aminobutyraldehyde + H2O + NAD(+) in the intracellular. R07417 (EC 1.2.1.-), encoded by Shew_0967. KEGG R07417.
- H2O + 4-ammoniobutanal + NAD(+) <=> 2 H(+) + NADH(2-) + 4-aminobutanoate in the intracellular. 4-aminobutanal:NAD+ 1-oxidoreductase (EC 1.2.1.-, 1.2.1.19, 1.2.1.3), encoded by Shew_3574. KEGG R02549.
- H2O + 4-ammoniobutanal + NADP(+) <=> 2 H(+) + 4-aminobutanoate + NADPH in the intracellular. 4-Aminobutyraldehyde:NAD+ oxidoreductase (EC 1.2.1.3), encoded by Shew_3574. KEGG R01986.
- 2 H(+) + NADH(2-) + 4-acetamidobutanoate <=> 4-acetamidobutanal + H2O + NAD(+) in the intracellular. N4-Acetylaminobutanal:NAD+ oxidoreductase (EC 1.2.1.3), encoded by Shew_3574 or MetaCyc_GHQJ_2449_MONOMER or MetaCyc_GHQJ_3208_MONOMER or MetaCyc_GHQJ_989_MONOMER or MetaCyc_GHQJ_3691_MONOMER. KEGG R05050.
- 2 H(+) + N(2)-(3-carboxylatopropionyl)-L-arginine(1-) + 2 H2O <=> N(2)-succinyl-L-ornithinate(1-) + CO(2) + 2 NH4(+) in the intracellular. N2-succinyl-L-arginine iminohydrolase (decarboxylating) (EC 2.6.1.69, 3.5.3.23), encoded by Shew_2225 or MetaCyc_GHQJ_2305_MONOMER. KEGG R04189.
- H(+) + S-adenosyl-L-methionine <=> CO(2) + S-adenosylmethioninaminium in the intracellular. S-adenosyl-L-methionine carboxy-lyase [(5-deoxy-5-adenosyl)(3-aminopropyl)methylsulfonium-forming] (EC 4.1.1.50), encoded by Shew_1620 or MetaCyc_GHQJ_1676_MONOMER. KEGG R00178.
- H(+) + spermidine(3+) + 5'-S-methyl-5'-thioadenosine <=> putrescine + S-adenosylmethioninaminium in the intracellular. S-adenosylmethioninamine:putrescine 3-aminopropyltransferase (EC 2.5.1.16), encoded by Shew_0625 or MetaCyc_GHQJ_647_MONOMER. KEGG R01920.
- H(+) + 5'-S-methyl-5'-thioadenosine + spermine(4+) <=> spermidine(3+) + S-adenosylmethioninaminium in the intracellular. S-adenosylmethioninamine:spermidine 3-aminopropyltransferase (EC 2.5.1.16, 2.5.1.22), encoded by Shew_0625 or MetaCyc_GHQJ_813_MONOMER. KEGG R02869.
- H2O + agmatinium(2+) <=> urea + putrescine in the intracellular. Agmatine amidinohydrolase (EC 3.5.3.11), encoded by Shew_1621 or MetaCyc_GHQJ_3479_MONOMER or MetaCyc_GHQJ_1677_MONOMER. KEGG R01157.
- H(+) + L-ornithinium(1+) <=> putrescine + CO(2) in the intracellular. L-ornithine carboxy-lyase (putrescine-forming) (EC 4.1.1.17), encoded by Shew_3392 or MetaCyc_GHQJ_3499_MONOMER. KEGG R00670.
- H(+) + L-argininium(1+) <=> CO(2) + agmatinium(2+) in the intracellular. L-arginine carboxy-lyase (agmatine-forming) (EC 4.1.1.19), encoded by Shew_1619 or MetaCyc_GHQJ_1675_MONOMER. KEGG R00566.
- 3 H(+) + carbamoyl phosphate(2-) + 2 ADP + phosphate <=> CO(2) + NH4(+) + H2O + 2 ATP in the intracellular. Carbon-dioxide:ammonia ligase (ADP-forming,carbamate-phosphorylating) (EC 6.3.4.16), encoded by MetaCyc_GHQJ_2662_MONOMER or MetaCyc_GHQJ_3323_MONOMER. KEGG R00149.
- 3 H(+) + urea-1-carboxylate + H2O <=> 2 CO(2) + 2 NH4(+) in the intracellular. urea-1-carboxylate amidohydrolase (EC 3.5.1.54), encoded by MetaCyc_GHQJ_8_MONOMER. KEGG R00005.
- 2 H(+) + carbamoyl phosphate(2-) + ADP <=> CO(2) + NH4(+) + ATP in the intracellular. ATP:carbamate phosphotransferase (EC 2.7.2.2), no gene assigned. KEGG R00150.
- L-ornithinium(1+) <=> L-proline + NH4(+) in the intracellular. L-ornithine ammonia-lyase (cyclizing; L-proline-forming) (EC 4.3.1.12), encoded by Shew_2955 or MetaCyc_GHQJ_3060_MONOMER. KEGG R00671.
- H2O + NADP(+) + L-glutamate <=> H(+) + NH4(+) + 2-oxoglutarate + NADPH in the intracellular. L-Glutamate:NADP+ oxidoreductase (deaminating) (EC 1.4.1.13, 1.4.1.2, 1.4.1.3, 1.4.1.4), encoded by Shew_1031 or Shew_1032 or Shew_1809 or Shew_1951 or MetaCyc_GHQJ_1054_MONOMER or MetaCyc_GHQJ_1055_MONOMER. KEGG R00248.
- N(2)-succinyl-L-ornithinate(1-) + 2-oxoglutarate <=> N-succinyl-L-glutamic 5-semialdehyde(2-) + L-glutamate in the intracellular. N2-succinyl-L-ornithine:2-oxoglutarate 5-aminotransferase (EC 2.6.1.81), encoded by MetaCyc_GHQJ_600_MONOMER. KEGG R04217.
- L-ornithinium(1+) + N-acetyl-L-glutamate(2-) <=> N(2)-acetyl-L-ornithine zwitterion + L-glutamate in the intracellular. N2-Acetyl-L-ornithine:L-glutamate N-acetyltransferase (EC 2.3.1.35), encoded by Shew_0201. KEGG R02282.
- H2O + N(2)-acetyl-L-ornithine zwitterion <=> L-ornithinium(1+) + acetate in the intracellular. N2-Acetyl-L-ornithine amidohydrolase (EC 3.5.1.14, 3.5.1.16), encoded by Shew_0201 or MetaCyc_GHQJ_213_MONOMER. KEGG R00669.
- H(+) + L-citrulline zwitterion + phosphate <=> L-ornithinium(1+) + carbamoyl phosphate(2-) in the intracellular. Carbamoyl-phosphate:L-ornithine carbamoyltransferase (EC 2.1.3.3), encoded by Shew_0204 or MetaCyc_GHQJ_216_MONOMER. KEGG R01398.
- H2O + L-argininium(1+) <=> L-ornithinium(1+) + urea in the intracellular. L-Arginine amidinohydrolase (EC 3.5.3.1), encoded by MetaCyc_GHQJ_3479_MONOMER. KEGG R00551.
- H(+) + urea-1-carboxylate + ADP + phosphate <=> urea + ATP + bicarbonate in the intracellular. Urea:carbon-dioxide ligase (ADP-forming) (EC 6.3.4.6), encoded by Shew_0007. KEGG R00774.
- H2O + N-acetyl-L-citrullinate <=> L-citrulline zwitterion + acetate in the intracellular. N-acetyl-L-citrulline amidohydrolase (EC 3.5.1.16, 3.5.1.-), encoded by Shew_0201 or MetaCyc_GHQJ_213_MONOMER. KEGG R09107.
- H(+) + diphosphate(3-) + AMP + (N(omega)-L-arginino)succinate(1-) <=> L-citrulline zwitterion + ATP + L-aspartate(1-) in the intracellular. L-Citrulline:L-aspartate ligase (AMP-forming) (EC 6.3.4.5), encoded by Shew_0205 or MetaCyc_GHQJ_217_MONOMER. KEGG R01954.
- H(+) + 4-hydroxy-1-pyrroline-2-carboxylate + H2O <=> NH4(+) + 2,5-dioxopentanoate in the intracellular. 1-Pyrroline-4-hydroxy-2-carboxylate aminohydrolase (decyclizing) (EC 3.5.4.22), encoded by MetaCyc_GHQJ_2447_MONOMER. KEGG R02280.
- H(+) + AH2 + (S)-1-pyrroline-5-carboxylate <=> L-proline + an oxidized electron acceptor in the intracellular. L-proline:(acceptor) oxidoreductase (EC 1.5.99.8), encoded by Shew_0615 or Shew_1136 or Shew_3016. KEGG R01253.
- H2O + a peptide <=> L-proline + a peptide in the intracellular. R00135 (EC 3.4.11.5), encoded by Shew_3544. KEGG R00135.
- D-proline zwitterion <=> L-proline in the intracellular. proline racemase (EC 5.1.1.4), encoded by Shew_2361 or MetaCyc_GHQJ_2446_MONOMER. KEGG R01255.
- ATP + N-acetyl-L-glutamate(2-) <=> N-acetyl-L-gamma-glutamyl phosphate(3-) + ADP in the intracellular. ATP:N-acetyl-L-glutamate 5-phosphotransferase (EC 2.7.2.8), encoded by Shew_0203 or MetaCyc_GHQJ_215_MONOMER. KEGG R02649.
- H(+) + CoA + N(2)-(3-carboxylatopropionyl)-L-arginine(1-) <=> L-argininium(1+) + succinyl-CoA(5-) in the intracellular. succinyl-CoA:L-arginine N2-succinyltransferase (EC 2.3.1.109), encoded by Shew_0579. KEGG R00832.
- L-argininium(1+) + fumarate(2-) <=> (N(omega)-L-arginino)succinate(1-) in the intracellular. 2-(Nomega-L-arginino)succinate arginine-lyase (fumarate-forming) (EC 4.3.2.1), encoded by Shew_0206 or MetaCyc_GHQJ_218_MONOMER. KEGG R01086.

Genes: Shew_0205, MetaCyc_GHQJ_217_MONOMER, Shew_0206, MetaCyc_GHQJ_218_MONOMER, Shew_1809, Shew_1031, Shew_1032, Shew_1951, MetaCyc_GHQJ_1865_MONOMER, Shew_0972, Shew_3554, Shew_1126, MetaCyc_GHQJ_994_MONOMER, MetaCyc_GHQJ_3671_MONOMER, MetaCyc_GHQJ_1558_MONOMER, MetaCyc_GHQJ_1715_MONOMER, MetaCyc_GHQJ_2662_MONOMER, MetaCyc_GHQJ_3089_MONOMER, MetaCyc_GHQJ_3143_MONOMER, MetaCyc_GHQJ_3323_MONOMER, MetaCyc_GHQJ_1054_MONOMER, MetaCyc_GHQJ_1055_MONOMER, MetaCyc_GHQJ_1151_MONOMER, MetaCyc_GHQJ_2930_MONOMER, MetaCyc_GHQJ_2931_MONOMER, Shew_0615, MetaCyc_GHQJ_637_MONOMER, Shew_0625, MetaCyc_GHQJ_647_MONOMER, Shew_1620, MetaCyc_GHQJ_1676_MONOMER, Shew_0204, MetaCyc_GHQJ_216_MONOMER, Shew_3478, MetaCyc_GHQJ_3595_MONOMER, Shew_0203, MetaCyc_GHQJ_215_MONOMER, Shew_0202, MetaCyc_GHQJ_214_MONOMER, Shew_0578, MetaCyc_GHQJ_600_MONOMER, Shew_0201, MetaCyc_GHQJ_213_MONOMER, Shew_1136, Shew_3016, MetaCyc_GHQJ_1161_MONOMER, MetaCyc_GHQJ_3121_MONOMER, Shew_3544, Shew_2361, MetaCyc_GHQJ_2446_MONOMER, Shew_1219, Shew_1220, Shew_1221, Shew_2045, Shew_1619, MetaCyc_GHQJ_1675_MONOMER, Shew_1621, MetaCyc_GHQJ_3479_MONOMER, MetaCyc_GHQJ_1677_MONOMER, Shew_0579, Shew_2225, MetaCyc_GHQJ_2305_MONOMER, Shew_0580, MetaCyc_GHQJ_602_MONOMER, MetaCyc_GHQJ_2449_MONOMER, MetaCyc_GHQJ_3208_MONOMER, Shew_1924, MetaCyc_GHQJ_802_MONOMER, MetaCyc_GHQJ_1987_MONOMER, MetaCyc_GHQJ_3782_MONOMER, Shew_3392, MetaCyc_GHQJ_3499_MONOMER, Shew_2848, Shew_3014, MetaCyc_GHQJ_2940_MONOMER, MetaCyc_GHQJ_3119_MONOMER, Shew_2847, Shew_3015, MetaCyc_GHQJ_3120_MONOMER, MetaCyc_GHQJ_2939_MONOMER, Shew_0977, Shew_0967, Shew_3574, MetaCyc_GHQJ_989_MONOMER, MetaCyc_GHQJ_3691_MONOMER, Shew_0007, Shew_2955, MetaCyc_GHQJ_3060_MONOMER, MetaCyc_GHQJ_813_MONOMER, MetaCyc_GHQJ_2448_MONOMER, MetaCyc_GHQJ_8_MONOMER, MetaCyc_GHQJ_2447_MONOMER

Subsystem: Arginine and proline metabolism